One subsystem of M_xanthus_model_V5_2 (BondonMickael/M_xanthus-E_coli-Predation), a genome-scale metabolic model of an organism or community that the file does not name: 22 reactions and 37 genes.
The model file names no subsystems; reactions are grouped by the subsystem or pathway that their identifiers have in BiGG, VMH, KEGG or MetaCyc, so a group may be only a fragment of its pathway.

1. acetyl-CoA:L-serine O-acetyltransferase [c], EC 2.3.1.30
   Acetyl-CoA + L-Serine <-> O-Acetyl-L-serine + CoA  (cytosol)
   Genes: MXAN_3261 and MXAN_7449 and MXAN_1572

2. O3-acetyl-L-serine:hydrogen-sulfide 2-amino-2-carboxyethyltransferase [c], EC 2.5.1.47, 2.5.1.65
   O-Acetyl-L-serine + H2S -> Acetate + L-Cysteine  (cytosol)
   Genes: MXAN_1571 and MXAN_0992

3. O-Acetyl-L-homoserine succinate-lyase (adding cysteine), EC 2.5.1.48
   O-Acetyl-L-homoserine + L-Cysteine <-> Cystathionine + Acetate + H+  (cytosol)
   Genes: MXAN_0970

4. L-Cysteine hydrogen-sulfide-lyase (deaminating; pyruvate-forming) [c], EC 4.4.1.28, 4.1.99.1, 4.4.1.8, 4.4.1.1
   L-Cysteine + H2O -> H2S + H+ + NH3 + Pyruvate  (cytosol)
   Genes: MXAN_2035

5. O4-succinyl-L-homoserine:hydrogen sulfide S-(3-amino-3-carboxypropyl)transferase [c], EC 2.5.1.-, 2.5.1.48
   H2S + O-Succinyl-L-homoserine <-> Homocysteine + Succinate  (cytosol)
   Genes: MXAN_0970 or (MXAN_1955 and MXAN_1966)

6. 5-Methyltetrahydrofolate:L-homocysteine S-methyltransferase, EC 2.1.1.13
   5-Methyltetrahydrofolate + Homocysteine -> L-Methionine + Tetrahydrofolate  (cytosol)
   Genes: MXAN_1971

7. ATP:L-methionine S-adenosyltransferase [c], EC 2.5.1.6
   ATP + H2O + L-Methionine -> S-Adenosyl-L-methionine + Phosphate + PPi  (cytosol)
   Genes: MXAN_6517

8. [S-adenosyl-L-methionine carboxy-lyase [(5-deoxy-5-adenosyl)(3-aminopropyl)methylsulfonium-forming]], EC 4.1.1.50
   S-Adenosyl-L-methionine + H+ <-> S-Adenosylmethioninamine + CO2  (cytosol)
   Genes: xx

9. S-Adenosylmethioninamine:putrescine 3-aminopropyltransferase, EC 2.5.1.16
   S-Adenosylmethioninamine + Putrescine -> 5-Methylthioadenosine + H+ + Spermidine  (cytosol)
   Genes: (MXAN_5093 and MXAN_1183) or (MXAN_5122 and MXAN_2295 and MXAN_5481 and MXAN_6241 and MXAN_6344)

10. S-methyl-5'-thioadenosine:phosphate S-methyl-5-thio-alpha-D-ribosyl-transferase [c], EC 2.4.2.28
   5-Methylthioadenosine + Phosphate <-> methylthioribose-1-phosphate + Adenine  (cytosol)
   Genes: MXAN_5935 and MXAN_6386

11. 5-Methylthio-5-deoxy-D-ribose-1-phosphate ketol-isomerase, EC 5.3.1.23
   methylthioribose-1-phosphate <-> methylthioribulose-1-phosphate  (cytosol)
   Genes: MXAN_6385

12. L-methionine:oxidized-thioredoxin S-oxidoreductase, EC 1.8.4.14, 1.8.4.13
   H2O + L-Methionine + trdox -> L-Methionine S-oxide + trdrd  (cytosol)
   Genes: (MXAN_6864 and MXAN_7060) or MXAN_3336

13. O-acetyl-L-homoserine acetate-lyase (L-homocysteine forming) [c]
   O-Acetyl-L-homoserine + trdrd + H2S2O3 -> Acetate + H+ + Homocysteine + Sulfite + trdox  (cytosol)
   Genes: MXAN_1955 and MXAN_1966

14. S-Adenosyl-L-homocysteine hydrolase, EC 3.3.1.1
   S-Adenosyl-homocysteine + H2O <-> Adenosine + Homocysteine  (cytosol)
   Genes: MXAN_6516 and MXAN_1246

15. 2-keto-4-methylthiobutyrate transamination, EC 2.6.1.5, 2.6.1.57
   4-methylthio 2-oxobutyrate + L-Glutamate <-> 2-Oxoglutarate + L-Methionine  (cytosol)
   Genes: MXAN_3751

16. L-Cysteine:2-oxoglutarate aminotransferase, EC 2.6.1.1, 2.6.1.3
   2-Oxoglutarate + L-Cysteine <-> L-Glutamate + Mercaptopyruvate  (cytosol)
   Genes: MXAN_3386 and MXAN_1407 and MXAN_1123 and MXAN_1746 and MXAN_0556 and MXAN_1600 and MXAN_0531 and MXAN_3751

17. L-Cysteate:2-oxoglutarate aminotransferase, EC 2.6.1.1
   L-Cysteate + 2-Oxoglutarate <-> 3-Sulfopyruvate + L-Glutamate  (cytosol)
   Genes: MXAN_3386 and MXAN_1407 and MXAN_1123 and MXAN_1746 and MXAN_0556 and MXAN_1600 and MXAN_0531 and MXAN_3751

18. O-Succinyl-L-homoserine succinate-lyase (deaminating; 2-oxobutanoate-forming) [c], EC 2.5.1.48, 4.3.1.-
   H2O + O-Succinyl-L-homoserine <-> 2-Oxobutyrate + H+ + NH3 + Succinate  (cytosol)
   Genes: MXAN_0970

19. O-acetyl-L-homoserine:hydrogen sulfide S-(3-amino-3-carboxypropyl)transferase [c], EC 2.5.1.49, 4.2.99.10
   O-Acetyl-L-homoserine + H2S -> Acetate + Homocysteine  (cytosol)
   Genes: MXAN_1955 and MXAN_1966

20. O-Succinyl-L-homoserine succinate-lyase (adding cysteine) [c], EC 4.2.99.9, 2.5.1.48
   L-Cysteine + O-Succinyl-L-homoserine -> L-Cystathionine + H+ + Succinate  (cytosol)
   Genes: MXAN_0970 or (MXAN_1955 and MXAN_1966)

21. RXN-721
   O-Acetyl-L-homoserine + L-Cysteine -> L-Cystathionine + Acetate + H+  (cytosol)
   Genes: MXAN_0970

22. Acetyl-CoA:L-homoserine O-acetyltransferase, EC 2.3.1.31
   Acetyl-CoA + L-Homoserine -> O-Acetyl-L-homoserine + CoA  (cytosol)
   Genes: MXAN_4158 and MXAN_5902

Subsystem: Cysteine and methionine metabolism